Aminoacyl-tRNA biosynthesis - Yersinia pestis 91001 (biovar Microtus)
KEGG pathway ypm00970
Organism: Yersinia pestis 91001 (biovar Microtus) (Prokaryotes > Bacteria > Enterobacteria > Yersinia)
Derived from the reference map by orthology, which does not show that the pathway is active here.
Class: Genetic Information Processing > Translation

[Reactions]
  L-Tyrosine => L-Tyrosyl-tRNA(Tyr). ATP + L-Tyrosine + tRNA(Tyr) <=> AMP + Diphosphate + L-Tyrosyl-tRNA(Tyr) (R02918, EC 6.1.1.1). Catalysed by tyrosyl-tRNA synthetase: tyrS (YP_2155).
  L-Alanine => L-Alanyl-tRNA. ATP + L-Alanine + tRNA(Ala) <=> AMP + Diphosphate + L-Alanyl-tRNA (R03038, EC 6.1.1.7). Catalysed by alanyl-tRNA synthetase: alaS (YP_0381).
  L-Arginine => L-Arginyl-tRNA(Arg). ATP + L-Arginine + tRNA(Arg) <=> AMP + Diphosphate + L-Arginyl-tRNA(Arg) (R03646, EC 6.1.1.19). Catalysed by arginyl-tRNA synthetase: argS (YP_1889).
  L-Asparagine => L-Asparaginyl-tRNA(Asn). ATP + L-Asparagine + tRNA(Asn) <=> AMP + Diphosphate + L-Asparaginyl-tRNA(Asn) (R03648, EC 6.1.1.22). Catalysed by asparaginyl-tRNA synthetase: asnS (YP_1181).
  L-Cysteine => L-Cysteinyl-tRNA(Cys). ATP + L-Cysteine + tRNA(Cys) <=> AMP + Diphosphate + L-Cysteinyl-tRNA(Cys) (R03650, EC 6.1.1.16). Catalysed by cysteinyl-tRNA synthetase: cysS (YP_0852).
  L-Glutamine => Glutaminyl-tRNA. ATP + L-Glutamine + tRNA(Gln) <=> AMP + Diphosphate + Glutaminyl-tRNA (R03652, EC 6.1.1.18). Catalysed by glutaminyl-tRNA synthetase: glnS2 (YP_1084).
  Glycine => Glycyl-tRNA(Gly). ATP + Glycine + tRNA(Gly) <=> AMP + Diphosphate + Glycyl-tRNA(Gly) (R03654, EC 6.1.1.14). Catalysed by glycyl-tRNA synthetase alpha chain: glyQ (YP_3982); glycyl-tRNA synthetase beta chain: glyS (YP_3981).
  L-Histidine => L-Histidyl-tRNA(His). ATP + L-Histidine + tRNA(His) <=> AMP + Diphosphate + L-Histidyl-tRNA(His) (R03655, EC 6.1.1.21). Catalysed by histidyl-tRNA synthetase: hisS (YP_2744).
  L-Isoleucine => L-Isoleucyl-tRNA(Ile). ATP + L-Isoleucine + tRNA(Ile) <=> AMP + Diphosphate + L-Isoleucyl-tRNA(Ile) (R03656, EC 6.1.1.5). Catalysed by isoleucyl-tRNA synthetase: ileS (YP_3705).
  L-Leucine => L-Leucyl-tRNA. ATP + L-Leucine + tRNA(Leu) <=> AMP + Diphosphate + L-Leucyl-tRNA (R03657, EC 6.1.1.4). Catalysed by leucyl-tRNA synthetase: leuS (YP_1103).
  L-Lysine => L-Lysyl-tRNA. ATP + L-Lysine + tRNA(Lys) <=> AMP + Diphosphate + L-Lysyl-tRNA (R03658, EC 6.1.1.6). Catalysed by lysyl-tRNA synthetase, class II: lysS (YP_3584).
  L-Methionine => L-Methionyl-tRNA. ATP + L-Methionine + tRNA(Met) <=> AMP + Diphosphate + L-Methionyl-tRNA (R03659, EC 6.1.1.10). Catalysed by methionyl-tRNA synthetase: metG (YP_1411).
  L-Methionyl-tRNA + 10-Formyltetrahydrofolate <=> Tetrahydrofolate + N-Formylmethionyl-tRNA (R03940, EC 2.1.2.9). Catalysed by methionyl-tRNA formyltransferase: fmt (YP_0239).
  L-Phenylalanine => L-Phenylalanyl-tRNA(Phe). ATP + L-Phenylalanine + tRNA(Phe) <=> AMP + Diphosphate + L-Phenylalanyl-tRNA(Phe) (R03660, EC 6.1.1.20). Catalysed by phenylalanyl-tRNA synthetase alpha chain: pheM (YP_2216); phenylalanyl-tRNA synthetase beta chain: pheT (YP_2215).
  L-Proline => L-Prolyl-tRNA(Pro). ATP + L-Proline + tRNA(Pro) <=> AMP + Diphosphate + L-Prolyl-tRNA(Pro) (R03661, EC 6.1.1.15). Catalysed by prolyl-tRNA synthetase: proS (YP_2781).
  L-Serine => L-Seryl-tRNA(Ser). ATP + L-Serine + tRNA(Ser) <=> AMP + Diphosphate + L-Seryl-tRNA(Ser) (R03662, EC 6.1.1.11). Catalysed by seryl-tRNA synthetase: serS (YP_1214).
  L-Threonine => L-Threonyl-tRNA(Thr). ATP + L-Threonine + tRNA(Thr) <=> AMP + Diphosphate + L-Threonyl-tRNA(Thr) (R03663, EC 6.1.1.3). Catalysed by threonyl-tRNA synthetase: thrS (YP_2221).
  L-Tryptophan => L-Tryptophanyl-tRNA(Trp). ATP + L-Tryptophan + tRNA(Trp) <=> AMP + Diphosphate + L-Tryptophanyl-tRNA(Trp) (R03664, EC 6.1.1.2). Catalysed by tryptophanyl-tRNA synthetase: trpS (YP_0159).
  L-Valine => L-Valyl-tRNA(Val). ATP + L-Valine + tRNA(Val) <=> AMP + Diphosphate + L-Valyl-tRNA(Val) (R03665, EC 6.1.1.9). Catalysed by valyl-tRNA synthetase: valS (YP_0641).
  L-Aspartate => L-Aspartyl-tRNA(Asp). tRNA(Asp) + L-Aspartate + ATP <=> L-Aspartyl-tRNA(Asp) + Diphosphate + AMP (R05577, EC 6.1.1.12). Catalysed by aspartyl-tRNA synthetase: aspS (YP_1896).
  L-Glutamate => L-Glutamyl-tRNA(Glu). tRNA(Glu) + L-Glutamate + ATP <=> L-Glutamyl-tRNA(Glu) + Diphosphate + AMP (R05578, EC 6.1.1.17). Catalysed by glutamyl-tRNA synthetase: gltX (YP_2609).
  L-Serine => L-Seryl-tRNA(Sec). ATP + L-Serine + tRNA(Sec) <=> AMP + Diphosphate + L-Seryl-tRNA(Sec) (R08218, EC 6.1.1.11). Catalysed by seryl-tRNA synthetase: serS.
  L-Seryl-tRNA(Sec) => L-Selenocysteinyl-tRNA(Sec). L-Seryl-tRNA(Sec) + Selenophosphoric acid <=> L-Selenocysteinyl-tRNA(Sec) + Orthophosphate (R08219, EC 2.9.1.1). Catalysed by L-seryl-tRNA(Ser) seleniumtransferase: selA (YP_3966).

[Other genes on the map]
  YP_t14: tRNA-Ala [K14218]
  YP_t67: tRNA-Ala [K14218]
  YP_t54: tRNA-Ala [K14218]
  YP_t3: tRNA-Ala [K14218]
  YP_t46: tRNA-Ala [K14218]
  YP_t15: tRNA-Arg [K14219]
  YP_t63: tRNA-Arg [K14219]
  YP_t41: tRNA-Arg [K14219]
  YP_t5: tRNA-Arg [K14219]
  YP_t6: tRNA-Arg [K14219]
  YP_t29: tRNA-Asn [K14220]
  YP_t35: tRNA-Asn [K14220]
  YP_t30: tRNA-Asn [K14220]
  YP_t48: tRNA-Asp [K14221]
  YP_t61: tRNA-Asp [K14221]
  YP_t47: tRNA-Asp [K14221]
  YP_t32: tRNA-Cys [K14222]
  YP_t24: tRNA-Gln [K14223]
  YP_t25: tRNA-Gln [K14223]
  YP_t27: tRNA-Gln [K14223]
  YP_t1: tRNA-Glu [K14224]
  YP_t49: tRNA-Glu [K14224]
  YP_t60: tRNA-Glu [K14224]
  YP_57: tRNA-Gly [K14225]
  YP_t33: tRNA-Gly [K14225]
  YP_t8: tRNA-Gly [K14225]
  YP_t72: tRNA-Gly [K14225]
  YP_t64: tRNA-His [K14226]
  YP_t13: tRNA-Ile [K14227]
  YP_t55: tRNA-Ile [K14227]
  YP_t2: tRNA-Ile [K14227]
  YP_t68: tRNA-Ile [K14227]
  YP_t9: tRNA-Leu [K14228]
  YP_t23: tRNA-Leu [K14228]
  YP_t12: tRNA-Leu [K14228]
  YP_t65: tRNA-Leu [K14228]
  YP_t73: tRNA-Leu [K14228]
  YP_t31: tRNA-Leu [K14228]
  YP_t20: tRNA-Lys [K14229]
  YP_t42: tRNA-Lys [K14229]
  YP_t21: tRNA-Lys [K14229]
  YP_t34: tRNA-Lys [K14229]
  YP_t19: tRNA-Lys [K14229]
  YP_t22: tRNA-Met [K14230]
  YP_t26: tRNA-Met [K14230]
  YP_t52: tRNA-Met [K14230]
  YP_t11: tRNA-Met [K14230]
  YP_t50: tRNA-Met [K14230]
  YP_t51: tRNA-Met [K14230]
  YP_t7: tRNA-Phe [K14231]
  YP_t71: tRNA-Phe [K14231]
  YP_t66: tRNA-Pro [K14232]
  YP_t69: tRNA-Pro [K14232]
  YP_t16: tRNA-Pro [K14232]
  YP_t4: tRNA-Ser [K14233]
  YP_t18: tRNA-Ser [K14233]
  YP_t37: tRNA-Ser [K14233]
  YP_t36: tRNA-Ser [K14233]
  YP_t28: tRNA-Ser [K14233]
  YP_t53: tRNA-Thr [K14234]
  YP_56: tRNA-Thr [K14234]
  YP_59: tRNA-Thr [K14234]
  YP_t17: tRNA-Thr [K14234]
  YP_t62: tRNA-Trp [K14235]
  YP_58: tRNA-Tyr [K14236]
  YP_t38: tRNA-Tyr [K14236]
  YP_t43: tRNA-Val [K14237]
  YP_t44: tRNA-Val [K14237]
  YP_t45: tRNA-Val [K14237]
  YP_t39: tRNA-Val [K14237]
  YP_t40: tRNA-Val [K14237]
  YP_t70: tRNA-Sec [K14238]
